Cardiolipin Biosynthesis CL(13:0/13:0/i-18:0/i-18:0) (SMP0225447)

Organism: Homo sapiens
Category: Metabolite Pathway / Metabolic

Description
Cardiolipin (CL) is an important component of the inner mitochondrial membrane where it constitutes about 20% of the total lipid composition. It is essential for the optimal function of numerous enzymes that are involved in mitochondrial energy metabolism (Wikipedia). Cardiolipin biosynthesis occurs mainly in the mitochondria, but there also exists an alternative synthesis route for CDP-diacylglycerol that takes place in the endoplasmic reticulum. This second route may supplement this pathway. All membrane-localized enzymes are coloured dark green in the image. First, dihydroxyacetone phosphate (or glycerone phosphate) from glycolysis is used by the cytosolic enzyme glycerol-3-phosphate dehydrogenase [NAD(+)] to synthesize sn-glycerol 3-phosphate. Second, the mitochondrial outer membrane enzyme glycerol-3-phosphate acyltransferase esterifies an acyl-group to the sn-1 position of sn-glycerol 3-phosphate to form 1-acyl-sn-glycerol 3-phosphate (lysophosphatidic acid or LPA). Third, the enzyme 1-acyl-sn-glycerol-3-phosphate acyltransferase converts LPA into phosphatidic acid (PA or 1,2-diacyl-sn-glycerol 3-phosphate) by esterifying an acyl-group to the sn-2 position of the glycerol backbone. PA is then transferred to the inner mitochondrial membrane to continue cardiolipin synthesis. Fourth, magnesium-dependent phosphatidate cytidylyltransferase catalyzes the conversion of PA into CDP-diacylglycerol. Fifth, CDP-diacylglycerol--glycerol-3-phosphate 3-phosphatidyltransferase synthesizes phosphatidylglycerophosphate (PGP). Sixth, phosphatidylglycerophosphatase and protein-tyrosine phosphatase dephosphorylates PGP to form phosphatidylglycerol (PG). Last, cardiolipin synthase catalyzes the synthesis of cardiolipin by transferring a phosphatidyl group from a second CDP-diacylglycerol to PG. It requires a divalent metal cation cofactor.

Proteins
Glycerol-3-phosphate dehydrogenase [NAD(+)], cytoplasmic (GPD1, P21695); 1-Acyl-sn-glycerol-3-phosphate acyltransferase epsilon (AGPAT5, Q9NUQ2); Phosphatidate cytidylyltransferase 2 (CDS2, O95674); CDP-diacylglycerol--glycerol-3-phosphate 3-phosphatidyltransferase, mitochondrial (PGS1, Q32NB8); Phosphatidylglycerophosphatase and protein-tyrosine phosphatase 1 (PTPMT1, Q8WUK0); Cardiolipin synthase (CRLS1, Q9UJA2); Glycerol-3-phosphate acyltransferase

Genes in the diagram
GPAM

Metabolites
CDP-DG(i-18:0/i-18:0); Coenzyme A; Cytidine monophosphate; Cytidine triphosphate; Dihydroxyacetone phosphate; Glycerol 3-phosphate; Hydrogen Ion; NAD; NADH; PG(16:0/16:0); Phosphate; Pyrophosphate; Tridecanoyl-CoA; Water

Reactions among these elements
1. Dihydroxyacetone phosphate + NADH => Glycerol 3-phosphate + NAD; catalyst: Glycerol-3-phosphate dehydrogenase [NAD(+)], cytoplasmic (GPD1)

References
PMID 16678169, PMID 21173190, PMID 22409430, PMID 18238778, PMID 16460752, PMID 24549054, PMID 7772607, PMID 14702039, PMID 17974005